Organism: Xylella fastidiosa
Category: Metabolite Pathway / Metabolic
Propagated by homology from SMP0653278

## Description
The metabolism of 1-Acyl-sn-glycero-3-phosphoethanolamine compounds represents a tightly coordinated sequence of biosynthetic and degradative processes that connect lipid metabolism with central carbon pathways such as glycolysis. The pathway typically begins with the formation of glycerol 3-phosphate, generated through the NADPH-dependent reduction of dihydroxyacetone phosphate (DHAP) by glycerol-3-phosphate dehydrogenase, linking the lipid pathway to glycolytic intermediates. This glycerol 3-phosphate then serves as a foundational scaffold for phospholipid biosynthesis. In the first acylation step, glycerol-3-phosphate acyltransferase transfers an acyl group from a corresponding acyl-CoA (such as lauroyl-, myristoyl-, or palmitoyl-CoA) to the sn-1 position, producing a lysophosphatidic acid (LysoPA) species. A second acyl chain, typically unsaturated, is added at the sn-2 position by 1-acylglycerol-3-phosphate O-acyltransferase, forming a fully acylated phosphatidic acid (PA). This PA is then activated by CDP-diglyceride synthetase using cytidine triphosphate (CTP) to yield CDP-diacylglycerol (CDP-DG), a key intermediate in the biosynthesis of phospholipids. Through the action of phosphatidylserine synthase, L-serine is incorporated to form phosphatidylserine (PS), which is subsequently decarboxylated by phosphatidylserine decarboxylase to produce phosphatidylethanolamine (PE). This PE can then undergo N-acylation of its ethanolamine headgroup, catalyzed by phospholipase A1, which transfers an additional acyl group (often saturated) from an acyl-CoA to form 1-Acyl-sn-glycero-3-phosphoethanolamine (N-acyl-PE). At this point, the N-acyl-PE molecule may function as a membrane-associated signaling or structural lipid. However, it can also be routed back into central metabolism. Glycerophosphoryl diester phosphodiesterase hydrolyzes the compound to yield 1-acyl-sn-glycerol 3-phosphate, ethanolamine, and a proton. The liberated ethanolamine is further catabolized by ethanolamine ammonia-lyase, which converts it into acetaldehyde and ammonia. Acetaldehyde is then oxidized by acetaldehyde dehydrogenase in the presence of NAD⁺ and Coenzyme A to form acetyl-CoA, a core metabolic intermediate that feeds directly into the TCA cycle or glycolysis via the acetyl-CoA.

Pathway: 1-Acyl-sn-glycero-3-phosphoethanolamine (N-C14:0) metabolism (SMP0682846)